Metabolic pathways - Sulfitobacter sp. SK012 (part 1 of 8)
KEGG pathway sulz01100
Organism: Sulfitobacter sp. SK012 (Prokaryotes > Bacteria > Alphaproteobacteria > Sulfitobacter)
Genes are placed on KEGG's reference pathway by orthology. The organism may not use every step.
Class: Pathway map

Fatty acid biosynthesis, elongation (module M00083, complete in this genome):
1. Acetyl-[acyl-carrier protein] + Malonyl-[acyl-carrier protein] <=> Acetoacetyl-[acp]. Acetyl-[acyl-carrier protein] + Malonyl-[acyl-carrier protein] <=> Acetoacetyl-[acp] + CO2 + Acyl-carrier protein (R04355, EC 2.3.1.179, 2.3.1.41). Catalysed by 3-oxoacyl-[acyl-carrier-protein] synthase I: C1J03_05035; 3-oxoacyl-[acyl-carrier-protein] synthase II: fabF (C1J03_14095).
2. Acetoacetyl-[acp] <=> (3R)-3-Hydroxybutanoyl-[acyl-carrier protein]. (3R)-3-Hydroxybutanoyl-[acyl-carrier protein] + NADP+ <=> Acetoacetyl-[acp] + NADPH + H+ (R04533, EC 1.1.1.100). Catalysed by 3-oxoacyl-[acyl-carrier protein] reductase: C1J03_08790, C1J03_14115, C1J03_15250, C1J03_20575.
3. (3R)-3-Hydroxybutanoyl-[acyl-carrier protein] <=> But-2-enoyl-[acyl-carrier protein]. (3R)-3-Hydroxybutanoyl-[acyl-carrier protein] <=> But-2-enoyl-[acyl-carrier protein] + H2O (R04428, EC 4.2.1.59). Catalysed by 3-hydroxyacyl-[acyl-carrier protein] dehydratase / trans-2-decenoyl-[acyl-carrier protein] isomerase: C1J03_05025; 3-hydroxyacyl-[acyl-carrier-protein] dehydratase: fabZ (C1J03_12855).
4. But-2-enoyl-[acyl-carrier protein] <=> Butyryl-[acp]. Butyryl-[acp] + NAD+ <=> But-2-enoyl-[acyl-carrier protein] + NADH + H+ (R04429, EC 1.3.1.9). Catalysed by enoyl-[acyl-carrier protein] reductase I: C1J03_05040, C1J03_09130, C1J03_23960. Alternatively: Butyryl-[acp] + NADP+ <=> But-2-enoyl-[acyl-carrier protein] + NADPH + H+ (R04430, EC 1.3.1.10). Catalysed by enoyl-[acyl-carrier protein] reductase I: C1J03_05040, C1J03_09130, C1J03_23960.
5. Butyryl-[acp] + Malonyl-[acyl-carrier protein] <=> 3-Oxohexanoyl-[acp]. Butyryl-[acp] + Malonyl-[acyl-carrier protein] <=> 3-Oxohexanoyl-[acp] + CO2 + Acyl-carrier protein (R04952, EC 2.3.1.179, 2.3.1.41). Catalysed by 3-oxoacyl-[acyl-carrier-protein] synthase I: C1J03_05035; 3-oxoacyl-[acyl-carrier-protein] synthase II: fabF.
6. 3-Oxohexanoyl-[acp] <=> (3R)-3-Hydroxyhexanoyl-[acyl-carrier protein]. (3R)-3-Hydroxyhexanoyl-[acyl-carrier protein] + NADP+ <=> 3-Oxohexanoyl-[acp] + NADPH + H+ (R04953, EC 1.1.1.100). Catalysed by 3-oxoacyl-[acyl-carrier protein] reductase: C1J03_08790, C1J03_14115, C1J03_15250, C1J03_20575.
7. (3R)-3-Hydroxyhexanoyl-[acyl-carrier protein] <=> trans-Hex-2-enoyl-[acp]. (3R)-3-Hydroxyhexanoyl-[acyl-carrier protein] <=> trans-Hex-2-enoyl-[acp] + H2O (R04954, EC 4.2.1.59). Catalysed by 3-hydroxyacyl-[acyl-carrier protein] dehydratase / trans-2-decenoyl-[acyl-carrier protein] isomerase: C1J03_05025; 3-hydroxyacyl-[acyl-carrier-protein] dehydratase: fabZ.
8. trans-Hex-2-enoyl-[acp] <=> Hexanoyl-[acp]. Hexanoyl-[acp] + NAD+ <=> trans-Hex-2-enoyl-[acp] + NADH + H+ (R04955, EC 1.3.1.9). Catalysed by enoyl-[acyl-carrier protein] reductase I: C1J03_05040, C1J03_09130, C1J03_23960. Alternatively: Hexanoyl-[acp] + NADP+ <=> trans-Hex-2-enoyl-[acp] + NADPH + H+ (R04956, EC 1.3.1.10). Catalysed by enoyl-[acyl-carrier protein] reductase I: C1J03_05040, C1J03_09130, C1J03_23960.
9. Hexanoyl-[acp] + Malonyl-[acyl-carrier protein] <=> 3-Oxooctanoyl-[acp]. Hexanoyl-[acp] + Malonyl-[acyl-carrier protein] <=> 3-Oxooctanoyl-[acp] + CO2 + Acyl-carrier protein (R04957, EC 2.3.1.179, 2.3.1.41). Catalysed by 3-oxoacyl-[acyl-carrier-protein] synthase I: C1J03_05035; 3-oxoacyl-[acyl-carrier-protein] synthase II: fabF.
10. 3-Oxooctanoyl-[acp] <=> (3R)-3-Hydroxyoctanoyl-[acyl-carrier protein]. (3R)-3-Hydroxyoctanoyl-[acyl-carrier protein] + NADP+ <=> 3-Oxooctanoyl-[acp] + NADPH + H+ (R04536, EC 1.1.1.100). Catalysed by 3-oxoacyl-[acyl-carrier protein] reductase: C1J03_08790, C1J03_14115, C1J03_15250, C1J03_20575.
11. (3R)-3-Hydroxyoctanoyl-[acyl-carrier protein] <=> trans-Oct-2-enoyl-[acp]. (3R)-3-Hydroxyoctanoyl-[acyl-carrier protein] <=> trans-Oct-2-enoyl-[acp] + H2O (R04537, EC 4.2.1.59). Catalysed by 3-hydroxyacyl-[acyl-carrier protein] dehydratase / trans-2-decenoyl-[acyl-carrier protein] isomerase: C1J03_05025; 3-hydroxyacyl-[acyl-carrier-protein] dehydratase: fabZ.
12. trans-Oct-2-enoyl-[acp] <=> Octanoyl-[acp]. Octanoyl-[acp] + NAD+ <=> trans-Oct-2-enoyl-[acp] + NADH + H+ (R04958, EC 1.3.1.9). Catalysed by enoyl-[acyl-carrier protein] reductase I: C1J03_05040, C1J03_09130, C1J03_23960. Alternatively: Octanoyl-[acp] + NADP+ <=> trans-Oct-2-enoyl-[acp] + NADPH + H+ (R04959, EC 1.3.1.10). Catalysed by enoyl-[acyl-carrier protein] reductase I: C1J03_05040, C1J03_09130, C1J03_23960.
13. Octanoyl-[acp] + Malonyl-[acyl-carrier protein] <=> 3-Oxodecanoyl-[acp]. Octanoyl-[acp] + Malonyl-[acyl-carrier protein] <=> 3-Oxodecanoyl-[acp] + CO2 + Acyl-carrier protein (R04960, EC 2.3.1.179, 2.3.1.41). Catalysed by 3-oxoacyl-[acyl-carrier-protein] synthase I: C1J03_05035; 3-oxoacyl-[acyl-carrier-protein] synthase II: fabF.
14. 3-Oxodecanoyl-[acp] <=> (3R)-3-Hydroxydecanoyl-[acyl-carrier protein]. (3R)-3-Hydroxydecanoyl-[acyl-carrier protein] + NADP+ <=> 3-Oxodecanoyl-[acp] + NADPH (R04534, EC 1.1.1.100). Catalysed by 3-oxoacyl-[acyl-carrier protein] reductase: C1J03_08790, C1J03_14115, C1J03_15250, C1J03_20575.
15. (3R)-3-Hydroxydecanoyl-[acyl-carrier protein] <=> trans-Dec-2-enoyl-[acp]. (3R)-3-Hydroxydecanoyl-[acyl-carrier protein] <=> trans-Dec-2-enoyl-[acp] + H2O (R04535, EC 4.2.1.59). Catalysed by 3-hydroxyacyl-[acyl-carrier protein] dehydratase / trans-2-decenoyl-[acyl-carrier protein] isomerase: C1J03_05025; 3-hydroxyacyl-[acyl-carrier-protein] dehydratase: fabZ.
16. trans-Dec-2-enoyl-[acp] <=> Decanoyl-[acp]. Decanoyl-[acp] + NAD+ <=> trans-Dec-2-enoyl-[acp] + NADH + H+ (R04961, EC 1.3.1.9). Catalysed by enoyl-[acyl-carrier protein] reductase I: C1J03_05040, C1J03_09130, C1J03_23960. Alternatively: Decanoyl-[acp] + NADP+ <=> trans-Dec-2-enoyl-[acp] + NADPH + H+ (R04962, EC 1.3.1.10). Catalysed by enoyl-[acyl-carrier protein] reductase I: C1J03_05040, C1J03_09130, C1J03_23960.
17. Decanoyl-[acp] + Malonyl-[acyl-carrier protein] <=> 3-Oxododecanoyl-[acp]. Decanoyl-[acp] + Malonyl-[acyl-carrier protein] <=> 3-Oxododecanoyl-[acp] + CO2 + Acyl-carrier protein (R04963, EC 2.3.1.179, 2.3.1.41). Catalysed by 3-oxoacyl-[acyl-carrier-protein] synthase I: C1J03_05035; 3-oxoacyl-[acyl-carrier-protein] synthase II: fabF.
18. 3-Oxododecanoyl-[acp] <=> (3R)-3-Hydroxydodecanoyl-[acyl-carrier protein]. (3R)-3-Hydroxydodecanoyl-[acyl-carrier protein] + NADP+ <=> 3-Oxododecanoyl-[acp] + NADPH + H+ (R04964, EC 1.1.1.100). Catalysed by 3-oxoacyl-[acyl-carrier protein] reductase: C1J03_08790, C1J03_14115, C1J03_15250, C1J03_20575.
19. (3R)-3-Hydroxydodecanoyl-[acyl-carrier protein] <=> trans-Dodec-2-enoyl-[acp]. (3R)-3-Hydroxydodecanoyl-[acyl-carrier protein] <=> trans-Dodec-2-enoyl-[acp] + H2O (R04965, EC 4.2.1.59). Catalysed by 3-hydroxyacyl-[acyl-carrier protein] dehydratase / trans-2-decenoyl-[acyl-carrier protein] isomerase: C1J03_05025; 3-hydroxyacyl-[acyl-carrier-protein] dehydratase: fabZ.
20. trans-Dodec-2-enoyl-[acp] <=> Dodecanoyl-[acyl-carrier protein]. Dodecanoyl-[acyl-carrier protein] + NAD+ <=> trans-Dodec-2-enoyl-[acp] + NADH + H+ (R04724, EC 1.3.1.9). Catalysed by enoyl-[acyl-carrier protein] reductase I: C1J03_05040, C1J03_09130, C1J03_23960. Alternatively: Dodecanoyl-[acyl-carrier protein] + NADP+ <=> trans-Dodec-2-enoyl-[acp] + NADPH + H+ (R04725, EC 1.3.1.10). Catalysed by enoyl-[acyl-carrier protein] reductase I: C1J03_05040, C1J03_09130, C1J03_23960.
21. Dodecanoyl-[acyl-carrier protein] + Malonyl-[acyl-carrier protein] <=> 3-Oxotetradecanoyl-[acp]. Dodecanoyl-[acyl-carrier protein] + Malonyl-[acyl-carrier protein] <=> 3-Oxotetradecanoyl-[acp] + CO2 + Acyl-carrier protein (R04726, EC 2.3.1.179, 2.3.1.41). Catalysed by 3-oxoacyl-[acyl-carrier-protein] synthase I: C1J03_05035; 3-oxoacyl-[acyl-carrier-protein] synthase II: fabF.
22. 3-Oxotetradecanoyl-[acp] <=> (3R)-3-Hydroxytetradecanoyl-[acyl-carrier protein]. (3R)-3-Hydroxytetradecanoyl-[acyl-carrier protein] + NADP+ <=> 3-Oxotetradecanoyl-[acp] + NADPH + H+ (R04566, EC 1.1.1.100). Catalysed by 3-oxoacyl-[acyl-carrier protein] reductase: C1J03_08790, C1J03_14115, C1J03_15250, C1J03_20575.
23. (3R)-3-Hydroxytetradecanoyl-[acyl-carrier protein] <=> trans-Tetradec-2-enoyl-[acp]. (3R)-3-Hydroxytetradecanoyl-[acyl-carrier protein] <=> trans-Tetradec-2-enoyl-[acp] + H2O (R04568, EC 4.2.1.59). Catalysed by 3-hydroxyacyl-[acyl-carrier protein] dehydratase / trans-2-decenoyl-[acyl-carrier protein] isomerase: C1J03_05025; 3-hydroxyacyl-[acyl-carrier-protein] dehydratase: fabZ.
24. trans-Tetradec-2-enoyl-[acp] <=> Tetradecanoyl-[acp]. Tetradecanoyl-[acp] + NAD+ <=> trans-Tetradec-2-enoyl-[acp] + NADH + H+ (R04966, EC 1.3.1.9). Catalysed by enoyl-[acyl-carrier protein] reductase I: C1J03_05040, C1J03_09130, C1J03_23960. Alternatively: Tetradecanoyl-[acp] + NADP+ <=> trans-Tetradec-2-enoyl-[acp] + NADPH + H+ (R04967, EC 1.3.1.10). Catalysed by enoyl-[acyl-carrier protein] reductase I: C1J03_05040, C1J03_09130, C1J03_23960.
25. Tetradecanoyl-[acp] + Malonyl-[acyl-carrier protein] <=> 3-Oxohexadecanoyl-[acp]. Tetradecanoyl-[acp] + Malonyl-[acyl-carrier protein] <=> 3-Oxohexadecanoyl-[acp] + CO2 + Acyl-carrier protein (R04968, EC 2.3.1.179, 2.3.1.41). Catalysed by 3-oxoacyl-[acyl-carrier-protein] synthase I: C1J03_05035; 3-oxoacyl-[acyl-carrier-protein] synthase II: fabF.
26. 3-Oxohexadecanoyl-[acp] <=> (3R)-3-Hydroxypalmitoyl-[acyl-carrier protein]. (3R)-3-Hydroxypalmitoyl-[acyl-carrier protein] + NADP+ <=> 3-Oxohexadecanoyl-[acp] + NADPH + H+ (R04543, EC 1.1.1.100). Catalysed by 3-oxoacyl-[acyl-carrier protein] reductase: C1J03_08790, C1J03_14115, C1J03_15250, C1J03_20575.
27. (3R)-3-Hydroxypalmitoyl-[acyl-carrier protein] <=> trans-Hexadec-2-enoyl-[acp]. (3R)-3-Hydroxypalmitoyl-[acyl-carrier protein] <=> trans-Hexadec-2-enoyl-[acp] + H2O (R04544, EC 4.2.1.59). Catalysed by 3-hydroxyacyl-[acyl-carrier protein] dehydratase / trans-2-decenoyl-[acyl-carrier protein] isomerase: C1J03_05025; 3-hydroxyacyl-[acyl-carrier-protein] dehydratase: fabZ.
28. trans-Hexadec-2-enoyl-[acp] <=> Hexadecanoyl-[acp]. Hexadecanoyl-[acp] + NAD+ <=> trans-Hexadec-2-enoyl-[acp] + NADH + H+ (R04969, EC 1.3.1.9). Catalysed by enoyl-[acyl-carrier protein] reductase I: C1J03_05040, C1J03_09130, C1J03_23960. Alternatively: Hexadecanoyl-[acp] + NADP+ <=> trans-Hexadec-2-enoyl-[acp] + NADPH + H+ (R04970, EC 1.3.1.10). Catalysed by enoyl-[acyl-carrier protein] reductase I: C1J03_05040, C1J03_09130, C1J03_23960.

beta-Oxidation (module M00087, complete in this genome):
1. Palmitoyl-CoA <=> trans-Hexadec-2-enoyl-CoA. Palmitoyl-CoA + FAD <=> trans-Hexadec-2-enoyl-CoA + FADH2 (R01279, EC 1.3.8.7). Catalysed by acyl-CoA dehydrogenase: C1J03_06260, C1J03_14400, C1J03_22120.
2. trans-Hexadec-2-enoyl-CoA <=> (S)-3-Hydroxyhexadecanoyl-CoA. (S)-3-Hydroxyhexadecanoyl-CoA <=> trans-Hexadec-2-enoyl-CoA + H2O (R04738, EC 4.2.1.17). Catalysed by 3-hydroxyacyl-CoA dehydrogenase / enoyl-CoA hydratase / 3-hydroxybutyryl-CoA epimerase: C1J03_04790.
3. (S)-3-Hydroxyhexadecanoyl-CoA <=> 3-Oxopalmitoyl-CoA. (S)-3-Hydroxyhexadecanoyl-CoA + NAD+ <=> 3-Oxopalmitoyl-CoA + NADH + H+ (R04737, EC 1.1.1.35). Catalysed by 3-hydroxyacyl-CoA dehydrogenase / enoyl-CoA hydratase / 3-hydroxybutyryl-CoA epimerase: C1J03_04790; 3-hydroxyacyl-CoA dehydrogenase: C1J03_19700.
4. 3-Oxopalmitoyl-CoA <=> Tetradecanoyl-CoA + Acetyl-CoA. Reaction R03991. No gene is listed for this step.
5. Tetradecanoyl-CoA <=> trans-Tetradec-2-enoyl-CoA. Tetradecanoyl-CoA + FAD <=> trans-Tetradec-2-enoyl-CoA + FADH2 (R03990, EC 1.3.8.7). Catalysed by acyl-CoA dehydrogenase: C1J03_06260, C1J03_14400, C1J03_22120.
6. trans-Tetradec-2-enoyl-CoA <=> (S)-3-Hydroxytetradecanoyl-CoA. (S)-3-Hydroxytetradecanoyl-CoA <=> trans-Tetradec-2-enoyl-CoA + H2O (R04740, EC 4.2.1.17). Catalysed by 3-hydroxyacyl-CoA dehydrogenase / enoyl-CoA hydratase / 3-hydroxybutyryl-CoA epimerase: C1J03_04790.
7. (S)-3-Hydroxytetradecanoyl-CoA <=> 3-Oxotetradecanoyl-CoA. (S)-3-Hydroxytetradecanoyl-CoA + NAD+ <=> 3-Oxotetradecanoyl-CoA + NADH (R04739, EC 1.1.1.35). Catalysed by 3-hydroxyacyl-CoA dehydrogenase / enoyl-CoA hydratase / 3-hydroxybutyryl-CoA epimerase: C1J03_04790; 3-hydroxyacyl-CoA dehydrogenase: C1J03_19700.
8. 3-Oxotetradecanoyl-CoA <=> Lauroyl-CoA + Acetyl-CoA. Reaction R03858. No gene is listed for this step.
9. Lauroyl-CoA <=> 2-trans-Dodecenoyl-CoA. Lauroyl-CoA + FAD <=> 2-trans-Dodecenoyl-CoA + FADH2 (R03857, EC 1.3.8.7). Catalysed by acyl-CoA dehydrogenase: C1J03_06260, C1J03_14400, C1J03_22120.
10. 2-trans-Dodecenoyl-CoA <=> (S)-3-Hydroxydodecanoyl-CoA. (S)-3-Hydroxydodecanoyl-CoA <=> 2-trans-Dodecenoyl-CoA + H2O (R04170, EC 4.2.1.17). Catalysed by 3-hydroxyacyl-CoA dehydrogenase / enoyl-CoA hydratase / 3-hydroxybutyryl-CoA epimerase: C1J03_04790.
11. (S)-3-Hydroxydodecanoyl-CoA <=> 3-Oxododecanoyl-CoA. (S)-3-Hydroxydodecanoyl-CoA + NAD+ <=> 3-Oxododecanoyl-CoA + NADH + H+ (R04741, EC 1.1.1.35). Catalysed by 3-hydroxyacyl-CoA dehydrogenase / enoyl-CoA hydratase / 3-hydroxybutyryl-CoA epimerase: C1J03_04790; 3-hydroxyacyl-CoA dehydrogenase: C1J03_19700.
12. 3-Oxododecanoyl-CoA <=> Decanoyl-CoA + Acetyl-CoA. Reaction R04742. No gene is listed for this step.
13. Decanoyl-CoA <=> trans-Dec-2-enoyl-CoA. Decanoyl-CoA + FAD <=> trans-Dec-2-enoyl-CoA + FADH2 (R04754, EC 1.3.8.7). Catalysed by acyl-CoA dehydrogenase: C1J03_06260, C1J03_14400, C1J03_22120.
14. trans-Dec-2-enoyl-CoA <=> (S)-Hydroxydecanoyl-CoA. (S)-Hydroxydecanoyl-CoA <=> trans-Dec-2-enoyl-CoA + H2O (R04744, EC 4.2.1.17). Catalysed by 3-hydroxyacyl-CoA dehydrogenase / enoyl-CoA hydratase / 3-hydroxybutyryl-CoA epimerase: C1J03_04790.
15. (S)-Hydroxydecanoyl-CoA <=> 3-Oxodecanoyl-CoA. (S)-Hydroxydecanoyl-CoA + NAD+ <=> 3-Oxodecanoyl-CoA + NADH + H+ (R04743, EC 1.1.1.35). Catalysed by 3-hydroxyacyl-CoA dehydrogenase: C1J03_19700.
16. 3-Oxodecanoyl-CoA <=> Octanoyl-CoA + Acetyl-CoA. Reaction R03778. No gene is listed for this step.
17. Octanoyl-CoA <=> trans-Oct-2-enoyl-CoA. Octanoyl-CoA + FAD <=> trans-Oct-2-enoyl-CoA + FADH2 (R03777, EC 1.3.8.7). Catalysed by acyl-CoA dehydrogenase: C1J03_06260, C1J03_14400, C1J03_22120.
18. trans-Oct-2-enoyl-CoA <=> (S)-3-Hydroxyoctanoyl-CoA. (S)-3-Hydroxyoctanoyl-CoA <=> trans-Oct-2-enoyl-CoA + H2O (R04746, EC 4.2.1.17). Catalysed by 3-hydroxyacyl-CoA dehydrogenase / enoyl-CoA hydratase / 3-hydroxybutyryl-CoA epimerase: C1J03_04790.
19. (S)-3-Hydroxyoctanoyl-CoA <=> 3-Oxooctanoyl-CoA. (S)-3-Hydroxyoctanoyl-CoA + NAD+ <=> 3-Oxooctanoyl-CoA + NADH + H+ (R04745, EC 1.1.1.35). Catalysed by 3-hydroxyacyl-CoA dehydrogenase / enoyl-CoA hydratase / 3-hydroxybutyryl-CoA epimerase: C1J03_04790; 3-hydroxyacyl-CoA dehydrogenase: C1J03_19700.
20. 3-Oxooctanoyl-CoA <=> Hexanoyl-CoA + Acetyl-CoA. Reaction R04747. No gene is listed for this step.
21. Hexanoyl-CoA <=> trans-Hex-2-enoyl-CoA. Hexanoyl-CoA + FAD <=> trans-Hex-2-enoyl-CoA + FADH2 (R04751, EC 1.3.8.7). Catalysed by acyl-CoA dehydrogenase: C1J03_06260, C1J03_14400, C1J03_22120.
22. trans-Hex-2-enoyl-CoA <=> (S)-Hydroxyhexanoyl-CoA. (S)-Hydroxyhexanoyl-CoA <=> trans-Hex-2-enoyl-CoA + H2O (R04749, EC 4.2.1.17). Catalysed by 3-hydroxyacyl-CoA dehydrogenase / enoyl-CoA hydratase / 3-hydroxybutyryl-CoA epimerase: C1J03_04790.
23. (S)-Hydroxyhexanoyl-CoA <=> 3-Oxohexanoyl-CoA. (S)-Hydroxyhexanoyl-CoA + NAD+ <=> 3-Oxohexanoyl-CoA + NADH + H+ (R04748, EC 1.1.1.35). Catalysed by 3-hydroxyacyl-CoA dehydrogenase / enoyl-CoA hydratase / 3-hydroxybutyryl-CoA epimerase: C1J03_04790; 3-hydroxyacyl-CoA dehydrogenase: C1J03_19700.
24. 3-Oxohexanoyl-CoA <=> Butanoyl-CoA + Acetyl-CoA. Acetyl-CoA + Butanoyl-CoA <=> CoA + 3-Oxohexanoyl-CoA (R01177, EC 2.3.1.9). Catalysed by acetyl-CoA C-acetyltransferase: C1J03_02045, C1J03_02375, C1J03_04330, C1J03_04800, C1J03_19695, C1J03_23250, C1J03_24320.
25. Butanoyl-CoA <=> Crotonoyl-CoA. Butanoyl-CoA + FAD <=> FADH2 + Crotonoyl-CoA (R01175, EC 1.3.8.7). Catalysed by acyl-CoA dehydrogenase: C1J03_06260, C1J03_14400, C1J03_22120.
26. Crotonoyl-CoA <=> (S)-3-Hydroxybutanoyl-CoA. (S)-3-Hydroxybutanoyl-CoA <=> Crotonoyl-CoA + H2O (R03026, EC 4.2.1.150, 4.2.1.17). Catalysed by short-chain-enoyl-CoA hydratase: C1J03_22855, C1J03_23270; 3-hydroxyacyl-CoA dehydrogenase / enoyl-CoA hydratase / 3-hydroxybutyryl-CoA epimerase: C1J03_04790.
27. (S)-3-Hydroxybutanoyl-CoA <=> Acetoacetyl-CoA. (S)-3-Hydroxybutanoyl-CoA + NAD+ <=> Acetoacetyl-CoA + NADH + H+ (R01975, EC 1.1.1.35). Catalysed by 3-hydroxyacyl-CoA dehydrogenase / enoyl-CoA hydratase / 3-hydroxybutyryl-CoA epimerase: C1J03_04790; 3-hydroxyacyl-CoA dehydrogenase: C1J03_19700.
28. Acetoacetyl-CoA <=> Acetyl-CoA. 2 Acetyl-CoA <=> CoA + Acetoacetyl-CoA (R00238, EC 2.3.1.9). Catalysed by acetyl-CoA C-acetyltransferase: C1J03_02045, C1J03_02375, C1J03_04330, C1J03_04800, C1J03_19695, C1J03_23250, C1J03_24320.

Ethylmalonyl pathway (module M00373, complete in this genome):
1. Acetyl-CoA <=> Acetoacetyl-CoA. Reaction R00238 (C1J03_02045, C1J03_02375, C1J03_04330, C1J03_04800, C1J03_19695, C1J03_23250, C1J03_24320), as in step 28 of module M00087.
2. Acetoacetyl-CoA <=> (R)-3-Hydroxybutanoyl-CoA. (R)-3-Hydroxybutanoyl-CoA + NADP+ <=> Acetoacetyl-CoA + NADPH + H+ (R01977, EC 1.1.1.36). Catalysed by acetoacetyl-CoA reductase: C1J03_04325.
3. (R)-3-Hydroxybutanoyl-CoA <=> Crotonoyl-CoA. (R)-3-Hydroxybutanoyl-CoA <=> Crotonoyl-CoA + H2O (R03027, EC 4.2.1.55). Catalysed by 3-hydroxybutyryl-CoA dehydratase: C1J03_04490.
4. Crotonoyl-CoA <=> (2S)-Ethylmalonyl-CoA. (2S)-Ethylmalonyl-CoA + NADP+ <=> Crotonoyl-CoA + CO2 + NADPH + H+ (R09291, EC 1.3.1.85). Catalysed by crotonyl-CoA carboxylase/reductase: ccrA (C1J03_18095).
5. (2S)-Ethylmalonyl-CoA <=> (2R)-Ethylmalonyl-CoA (R09979, EC 5.1.99.1). Catalysed by methylmalonyl-CoA/ethylmalonyl-CoA epimerase: mce (C1J03_20450).
6. (2R)-Ethylmalonyl-CoA <=> (2S)-Methylsuccinyl-CoA (R09292, EC 5.4.99.63). Catalysed by ethylmalonyl-CoA mutase: C1J03_18105.
7. (2S)-Methylsuccinyl-CoA <=> 2-Methylfumaryl-CoA. (2S)-Methylsuccinyl-CoA + Electron-transferring flavoprotein <=> 2-Methylfumaryl-CoA + Reduced electron-transferring flavoprotein (R09293, EC 1.3.8.12). Catalysed by (2S)-methylsuccinyl-CoA dehydrogenase: C1J03_02875.
8. 2-Methylfumaryl-CoA <=> L-erythro-3-Methylmalyl-CoA. L-erythro-3-Methylmalyl-CoA <=> 2-Methylfumaryl-CoA + H2O (R05076, EC 4.2.1.148). Catalysed by 2-methylfumaryl-CoA hydratase: C1J03_18205.
9. L-erythro-3-Methylmalyl-CoA <=> Propanoyl-CoA + Glyoxylate. Propanoyl-CoA + Glyoxylate <=> L-erythro-3-Methylmalyl-CoA (R00934, EC 4.1.3.24). Catalysed by malyl-CoA/(S)-citramalyl-CoA lyase: C1J03_02230.
10. Glyoxylate <=> L-Malyl-CoA. L-Malyl-CoA <=> Acetyl-CoA + Glyoxylate (R00473, EC 4.1.3.24). Catalysed by malyl-CoA/(S)-citramalyl-CoA lyase: C1J03_02230.
11. L-Malyl-CoA <=> (S)-Malate. L-Malyl-CoA + H2O <=> (S)-Malate + CoA (R10612, EC 3.1.2.30). Catalysed by (3S)-malyl-CoA thioesterase: C1J03_18190.
12. From the product of step 9: Propanoyl-CoA <=> (S)-Methylmalonyl-CoA. ATP + Propanoyl-CoA + HCO3- <=> ADP + Orthophosphate + (S)-Methylmalonyl-CoA (R01859, EC 6.4.1.3). Catalysed by propionyl-CoA carboxylase alpha subunit: C1J03_16535; propionyl-CoA carboxylase beta subunit: C1J03_16565.
13. (S)-Methylmalonyl-CoA <=> (R)-Methylmalonyl-CoA. (R)-Methylmalonyl-CoA <=> (S)-Methylmalonyl-CoA (R02765, EC 5.1.99.1). Catalysed by methylmalonyl-CoA/ethylmalonyl-CoA epimerase: mce.
14. (R)-Methylmalonyl-CoA <=> Succinyl-CoA (R00833, EC 5.4.99.2). Catalysed by methylmalonyl-CoA mutase: C1J03_16520.

Citrate cycle (TCA cycle, Krebs cycle) (module M00009, complete in this genome):
1. Acetyl-CoA + Oxaloacetate <=> Citrate. Citrate + CoA <=> Acetyl-CoA + H2O + Oxaloacetate (R00351, EC 2.3.3.1). Catalysed by citrate synthase: gltA (C1J03_09045).
2. Citrate <=> Isocitrate. Citrate <=> cis-Aconitate + H2O (R01325, EC 4.2.1.3). Catalysed by aconitate hydratase: acnA (C1J03_15245). Then: Isocitrate <=> cis-Aconitate + H2O (R01900, EC 4.2.1.3). Catalysed by aconitate hydratase: acnA. Alternatively: Citrate <=> Isocitrate (R01324, EC 4.2.1.3). Catalysed by aconitate hydratase: acnA.
3. Isocitrate <=> 2-Oxoglutarate. Isocitrate + NADP+ <=> Oxalosuccinate + NADPH + H+ (R01899, EC 1.1.1.42). Catalysed by isocitrate dehydrogenase: C1J03_11610, C1J03_17830. Then: Oxalosuccinate <=> 2-Oxoglutarate + CO2 (R00268, EC 1.1.1.42). Catalysed by isocitrate dehydrogenase: C1J03_11610, C1J03_17830. Alternatively: Isocitrate + NADP+ <=> 2-Oxoglutarate + CO2 + NADPH + H+ (R00267, EC 1.1.1.42). Catalysed by isocitrate dehydrogenase: C1J03_11610, C1J03_17830.
4. 2-Oxoglutarate + Enzyme N6-(lipoyl)lysine => [Dihydrolipoyllysine-residue succinyltransferase] S-succinyldihydrolipoyllysine. 2-Oxoglutarate + Thiamin diphosphate <=> 3-Carboxy-1-hydroxypropyl-ThPP + CO2 (R00621, EC 1.2.4.2). Catalysed by 2-oxoglutarate dehydrogenase E1 component: sucA (C1J03_18235). Then: 3-Carboxy-1-hydroxypropyl-ThPP + Enzyme N6-(lipoyl)lysine <=> [Dihydrolipoyllysine-residue succinyltransferase] S-succinyldihydrolipoyllysine + Thiamin diphosphate (R03316, EC 1.2.4.2). Catalysed by 2-oxoglutarate dehydrogenase E1 component: sucA. Alternatively: 2-Oxoglutarate + Enzyme N6-(lipoyl)lysine <=> [Dihydrolipoyllysine-residue succinyltransferase] S-succinyldihydrolipoyllysine + CO2 (R01700, EC 1.2.4.2). Catalysed by 2-oxoglutarate dehydrogenase E1 component: sucA.
5. [Dihydrolipoyllysine-residue succinyltransferase] S-succinyldihydrolipoyllysine => Succinyl-CoA + Enzyme N6-(dihydrolipoyl)lysine. Succinyl-CoA + Enzyme N6-(dihydrolipoyl)lysine <=> CoA + [Dihydrolipoyllysine-residue succinyltransferase] S-succinyldihydrolipoyllysine (R02570, EC 2.3.1.61). Catalysed by 2-oxoglutarate dehydrogenase E2 component (dihydrolipoamide succinyltransferase): C1J03_18240.
6. Enzyme N6-(dihydrolipoyl)lysine <=> Enzyme N6-(lipoyl)lysine. Enzyme N6-(dihydrolipoyl)lysine + NAD+ <=> Enzyme N6-(lipoyl)lysine + NADH + H+ (R07618, EC 1.8.1.4). Catalysed by dihydrolipoyl dehydrogenase: lpdA (C1J03_07160), lpdA (C1J03_13890), lpdA (C1J03_18255), lpdA (C1J03_24350).
7. Succinyl-CoA <=> Succinate. ATP + Succinate + CoA <=> ADP + Orthophosphate + Succinyl-CoA (R00405, EC 6.2.1.5). Catalysed by succinyl-CoA synthetase alpha subunit: C1J03_18230; succinyl-CoA synthetase beta subunit: C1J03_18215.
8. Succinate <=> Fumarate. Quinone + Succinate <=> Hydroquinone + Fumarate (R02164, EC 1.3.5.1). Catalysed by succinate dehydrogenase flavoprotein subunit: C1J03_18150; succinate dehydrogenase iron-sulfur subunit: C1J03_18130; succinate dehydrogenase cytochrome b subunit: sdhC (C1J03_18160); succinate dehydrogenase membrane anchor subunit: sdhD (C1J03_18155).
9. Fumarate <=> (S)-Malate. (S)-Malate <=> Fumarate + H2O (R01082, EC 4.2.1.2). Catalysed by fumarate hydratase, class II: fumC (C1J03_10630).
10. (S)-Malate <=> Oxaloacetate. (S)-Malate + NAD+ <=> Oxaloacetate + NADH + H+ (R00342, EC 1.1.1.37). Catalysed by malate dehydrogenase: mdh (C1J03_18175).

Valine/isoleucine biosynthesis, pyruvate => valine / 2-oxobutanoate => isoleucine (module M00019, complete in this genome):
1. Pyruvate <=> (S)-2-Acetolactate. (S)-2-Acetolactate + CO2 <=> 2 Pyruvate (R00226, EC 2.2.1.6). Catalysed by acetolactate synthase I/II/III large subunit: C1J03_13060, C1J03_13290, C1J03_18380, C1J03_25125; acetolactate synthase I/III small subunit: C1J03_13295.
2. (S)-2-Acetolactate <=> 3-Hydroxy-3-methyl-2-oxobutanoic acid (R05071, EC 1.1.1.86). Catalysed by ketol-acid reductoisomerase: C1J03_15915.
3. 3-Hydroxy-3-methyl-2-oxobutanoic acid => (R)-2,3-Dihydroxy-3-methylbutanoate. (R)-2,3-Dihydroxy-3-methylbutanoate + NADP+ <=> 3-Hydroxy-3-methyl-2-oxobutanoic acid + NADPH + H+ (R04440, EC 1.1.1.86). Catalysed by ketol-acid reductoisomerase: C1J03_15915.
* Alternative to steps 2-3: (S)-2-Acetolactate => (R)-2,3-Dihydroxy-3-methylbutanoate. (R)-2,3-Dihydroxy-3-methylbutanoate + NADP+ <=> (S)-2-Acetolactate + NADPH + H+ (R04439, EC 1.1.1.86). Catalysed by ketol-acid reductoisomerase: C1J03_15915.
4. (R)-2,3-Dihydroxy-3-methylbutanoate <=> 3-Methyl-2-oxobutanoic acid. (R)-2,3-Dihydroxy-3-methylbutanoate <=> 3-Methyl-2-oxobutanoic acid + H2O (R04441, EC 4.2.1.9). Catalysed by dihydroxy-acid dehydratase: ilvD (C1J03_01640).
5. 3-Methyl-2-oxobutanoic acid <=> L-Valine. L-Valine + 2-Oxoglutarate <=> 3-Methyl-2-oxobutanoic acid + L-Glutamate (R01214, EC 2.6.1.42). Catalysed by branched-chain amino acid aminotransferase: C1J03_01235, C1J03_22030.
6. New starting compound: 2-Oxobutanoate <=> (S)-2-Aceto-2-hydroxybutanoate. Pyruvate + 2-Oxobutanoate <=> (S)-2-Aceto-2-hydroxybutanoate + CO2 (R08648, EC 2.2.1.6). Catalysed by acetolactate synthase I/II/III large subunit: C1J03_13060, C1J03_13290, C1J03_18380, C1J03_25125; acetolactate synthase I/III small subunit: C1J03_13295.
7. (S)-2-Aceto-2-hydroxybutanoate <=> (R)-3-Hydroxy-3-methyl-2-oxopentanoate (R05069, EC 1.1.1.86). Catalysed by ketol-acid reductoisomerase: C1J03_15915.
8. (R)-3-Hydroxy-3-methyl-2-oxopentanoate => (R)-2,3-Dihydroxy-3-methylpentanoate. (R)-2,3-Dihydroxy-3-methylpentanoate + NADP+ <=> (R)-3-Hydroxy-3-methyl-2-oxopentanoate + NADPH + H+ (R05068, EC 1.1.1.86). Catalysed by ketol-acid reductoisomerase: C1J03_15915.
9. (R)-2,3-Dihydroxy-3-methylpentanoate <=> (S)-3-Methyl-2-oxopentanoic acid. (R)-2,3-Dihydroxy-3-methylpentanoate <=> (S)-3-Methyl-2-oxopentanoic acid + H2O (R05070, EC 4.2.1.9). Catalysed by dihydroxy-acid dehydratase: ilvD.
10. (S)-3-Methyl-2-oxopentanoic acid <=> L-Isoleucine. L-Isoleucine + 2-Oxoglutarate <=> (S)-3-Methyl-2-oxopentanoic acid + L-Glutamate (R02199, EC 2.6.1.42). Catalysed by branched-chain amino acid aminotransferase: C1J03_01235, C1J03_22030.

De novo purine biosynthesis, PRPP + glutamine => IMP (module M00048, complete in this genome):
1. 5-Phospho-alpha-D-ribose 1-diphosphate + L-Glutamine <=> 5-Phosphoribosylamine. 5-Phosphoribosylamine + Diphosphate + L-Glutamate <=> L-Glutamine + 5-Phospho-alpha-D-ribose 1-diphosphate + H2O (R01072, EC 2.4.2.14). Catalysed by amidophosphoribosyltransferase: C1J03_08875.
2. 5-Phosphoribosylamine <=> 5'-Phosphoribosylglycinamide. ATP + 5-Phosphoribosylamine + Glycine <=> ADP + Orthophosphate + 5'-Phosphoribosylglycinamide (R04144, EC 6.3.4.13). Catalysed by phosphoribosylamine---glycine ligase: C1J03_16040.
3. 5'-Phosphoribosylglycinamide <=> 5'-Phosphoribosyl-N-formylglycinamide. 10-Formyltetrahydrofolate + 5'-Phosphoribosylglycinamide <=> Tetrahydrofolate + 5'-Phosphoribosyl-N-formylglycinamide (R04325, EC 2.1.2.2). Catalysed by phosphoribosylglycinamide formyltransferase 1: C1J03_10495.
4. 5'-Phosphoribosyl-N-formylglycinamide <=> 2-(Formamido)-N1-(5'-phosphoribosyl)acetamidine. ATP + 5'-Phosphoribosyl-N-formylglycinamide + L-Glutamine + H2O <=> ADP + Orthophosphate + 2-(Formamido)-N1-(5'-phosphoribosyl)acetamidine + L-Glutamate (R04463, EC 6.3.5.3). Catalysed by phosphoribosylformylglycinamidine synthase subunit PurS: C1J03_10560; phosphoribosylformylglycinamidine synthase subunit PurQ / glutaminase: C1J03_10565; phosphoribosylformylglycinamidine synthase subunit PurL: C1J03_08975.
5. 2-(Formamido)-N1-(5'-phosphoribosyl)acetamidine <=> Aminoimidazole ribotide. ATP + 2-(Formamido)-N1-(5'-phosphoribosyl)acetamidine <=> ADP + Orthophosphate + Aminoimidazole ribotide (R04208, EC 6.3.3.1). Catalysed by phosphoribosylformylglycinamidine cyclo-ligase: C1J03_10490.
6. Aminoimidazole ribotide <=> 5-Carboxyamino-1-(5-phospho-D-ribosyl)imidazole. ATP + Aminoimidazole ribotide + HCO3- <=> ADP + Orthophosphate + 5-Carboxyamino-1-(5-phospho-D-ribosyl)imidazole (R07404, EC 6.3.4.18). Catalysed by 5-(carboxyamino)imidazole ribonucleotide synthase: C1J03_04545.
7. 5-Carboxyamino-1-(5-phospho-D-ribosyl)imidazole <=> 1-(5-Phospho-D-ribosyl)-5-amino-4-imidazolecarboxylate (R07405, EC 5.4.99.18). Catalysed by 5-(carboxyamino)imidazole ribonucleotide mutase: purE (C1J03_04550).
8. 1-(5-Phospho-D-ribosyl)-5-amino-4-imidazolecarboxylate <=> 1-(5'-Phosphoribosyl)-5-amino-4-(N-succinocarboxamide)-imidazole. ATP + 1-(5-Phospho-D-ribosyl)-5-amino-4-imidazolecarboxylate + L-Aspartate <=> ADP + Orthophosphate + 1-(5'-Phosphoribosyl)-5-amino-4-(N-succinocarboxamide)-imidazole (R04591, EC 6.3.2.6). Catalysed by phosphoribosylaminoimidazole-succinocarboxamide synthase: C1J03_10555.
9. 1-(5'-Phosphoribosyl)-5-amino-4-(N-succinocarboxamide)-imidazole <=> 1-(5'-Phosphoribosyl)-5-amino-4-imidazolecarboxamide. 1-(5'-Phosphoribosyl)-5-amino-4-(N-succinocarboxamide)-imidazole <=> Fumarate + 1-(5'-Phosphoribosyl)-5-amino-4-imidazolecarboxamide (R04559, EC 4.3.2.2). Catalysed by adenylosuccinate lyase: C1J03_15220.
10. 1-(5'-Phosphoribosyl)-5-amino-4-imidazolecarboxamide <=> 1-(5'-Phosphoribosyl)-5-formamido-4-imidazolecarboxamide. 10-Formyltetrahydrofolate + 1-(5'-Phosphoribosyl)-5-amino-4-imidazolecarboxamide <=> Tetrahydrofolate + 1-(5'-Phosphoribosyl)-5-formamido-4-imidazolecarboxamide (R04560, EC 2.1.2.3). Catalysed by phosphoribosylaminoimidazolecarboxamide formyltransferase / IMP cyclohydrolase: purH (C1J03_21035).
11. 1-(5'-Phosphoribosyl)-5-formamido-4-imidazolecarboxamide <=> IMP. IMP + H2O <=> 1-(5'-Phosphoribosyl)-5-formamido-4-imidazolecarboxamide (R01127, EC 3.5.4.10). Catalysed by phosphoribosylaminoimidazolecarboxamide formyltransferase / IMP cyclohydrolase: purH.

Cobalamin biosynthesis, aerobic, uroporphyrinogen III => precorrin 2 => cobyrinate a,c-diamide (module M00925, complete in this genome):
1. Uroporphyrinogen III <=> Precorrin 2. 2 S-Adenosyl-L-methionine + Uroporphyrinogen III <=> 2 S-Adenosyl-L-homocysteine + Precorrin 2 (R03194, EC 2.1.1.107). Catalysed by uroporphyrin-III C-methyltransferase / precorrin-2 dehydrogenase / sirohydrochlorin ferrochelatase: cobA (C1J03_05535), cobA (C1J03_13725); uroporphyrin-III C-methyltransferase: cobA (C1J03_01475).
2. Precorrin 2 <=> Precorrin 3A. S-Adenosyl-L-methionine + Precorrin 2 <=> S-Adenosyl-L-homocysteine + Precorrin 3A + H+ (R03948, EC 2.1.1.130). Catalysed by precorrin-2/cobalt-factor-2 C20-methyltransferase: cobI (C1J03_01440).
3. Precorrin 3A <=> Precorrin 3B. Precorrin 3A + Oxygen + NADH + H+ <=> Precorrin 3B + NAD+ + H2O (R05217, EC 1.14.13.83). Catalysed by precorrin-3B synthase: cobG (C1J03_01430).
4. Precorrin 3B <=> Precorrin 4. S-Adenosyl-L-methionine + Precorrin 3B <=> S-Adenosyl-L-homocysteine + Precorrin 4 (R05180, EC 2.1.1.131). Catalysed by precorrin-3B C17-methyltransferase / cobalt-factor III methyltransferase: cobJ (C1J03_01445).
5. Precorrin 4 <=> Precorrin 5. S-Adenosyl-L-methionine + Precorrin 4 <=> S-Adenosyl-L-homocysteine + Precorrin 5 (R05181, EC 2.1.1.133). Catalysed by precorrin-4/cobalt-precorrin-4 C11-methyltransferase: cobM (C1J03_01465).
6. Precorrin 5 <=> Precorrin 6X. Precorrin 6X + Acetate + S-Adenosyl-L-homocysteine <=> Precorrin 5 + S-Adenosyl-L-methionine + H2O (R05219, EC 2.1.1.152). Catalysed by precorrin-6A synthase: C1J03_01485.
7. Precorrin 6X <=> Precorrin 6Y. Precorrin 6Y + NADP+ <=> Precorrin 6X + NADPH + H+ (R05150, EC 1.3.1.54). Catalysed by precorrin-6A/cobalt-precorrin-6A reductase: C1J03_01450, C1J03_09275.
8. Precorrin 6Y <=> Precorrin 8X. 2 S-Adenosyl-L-methionine + Precorrin 6Y <=> 2 S-Adenosyl-L-homocysteine + Precorrin 8X + CO2 (R05149, EC 2.1.1.132). Catalysed by precorrin-6B C5,15-methyltransferase / cobalt-precorrin-6B C5,C15-methyltransferase: C1J03_01455.
9. Precorrin 8X <=> Hydrogenobyrinate (R05177, EC 5.4.99.61). Catalysed by precorrin-8X/cobalt-precorrin-8 methylmutase: C1J03_01435.
10. Hydrogenobyrinate <=> Hydrogenobyrinate a,c diamide. Hydrogenobyrinate + 2 L-Glutamine + 2 ATP + 2 H2O <=> Hydrogenobyrinate a,c diamide + 2 Orthophosphate + 2 L-Glutamate + 2 ADP (R05224, EC 6.3.5.9). Catalysed by cobyrinic acid a,c-diamide synthase: C1J03_01470.
11. Hydrogenobyrinate a,c diamide <=> Cob(II)yrinate a,c diamide. Hydrogenobyrinate a,c diamide + Cobalt ion + ATP + H2O <=> Cob(II)yrinate a,c diamide + Orthophosphate + ADP + H+ (R05227, EC 6.6.1.2). Catalysed by cobaltochelatase CobN: C1J03_01425; cobaltochelatase CobS: cobS (C1J03_08365); cobaltochelatase CobT: cobT (C1J03_08360).

Lysine biosynthesis, succinyl-DAP pathway, aspartate => lysine (module M00016, complete in this genome):
1. L-Aspartate <=> 4-Phospho-L-aspartate. ATP + L-Aspartate <=> ADP + 4-Phospho-L-aspartate (R00480, EC 2.7.2.4). Catalysed by aspartate kinase: C1J03_06700.
2. 4-Phospho-L-aspartate <=> L-Aspartate 4-semialdehyde. L-Aspartate 4-semialdehyde + Orthophosphate + NADP+ <=> 4-Phospho-L-aspartate + NADPH + H+ (R02291, EC 1.2.1.11). Catalysed by aspartate-semialdehyde dehydrogenase: C1J03_01760.
